One subsystem of Path2Models BMID000000141998, a genome-scale metabolic model of Drosophila melanogaster: 7 reactions.
The model assigns no subsystems; reactions are grouped by the KEGG pathway of their KEGG reaction, so a group may be only a fragment of its pathway. Arrows are two-way because the pipeline did not curate directions.

reaction | equation | compartment | EC | gene rule | PMID
geranyl-diphosphate diphosphate-lyase [(3R)-linalool-forming] | Geranyl diphosphate + H2O <-> diphosphate(3-) + (R)-linalool | intracellular | 4.2.3.26 | - | -
geranyl-diphosphate diphosphate-lyase [(3S)-linalool-forming] | Geranyl diphosphate + H2O <-> diphosphate(3-) + (S)-linalool | intracellular | 4.2.3.-, 4.2.3.25 | - | -
geranyl-diphosphate diphosphohydrolase | Geranyl diphosphate + H2O <-> diphosphate(3-) + geraniol | intracellular | 3.1.7.11, 3.1.7.3 | - | -
7-deoxyloganin,NADPH:oxygen oxidoreductase (7a-hydroxylating) | H(+) + dioxygen + NADPH + 7-deoxyloganin <-> loganin + H2O + NADP(+) | intracellular | 1.14.13.74 | - | -
S-Adenosyl-L-methionine:loganate 11-O-methyltransferase | loganin + S-adenosyl-L-homocysteine <-> S-adenosyl-L-methionine + loganate | intracellular | 2.1.1.50 | - | -
7-deoxyloganate,NADPH:oxygen oxidoreductase (7a-hydroxylating) | H2O + loganate + NADP(+) <-> H(+) + dioxygen + 7-deoxyloganate + NADPH | intracellular | 1.14.13.-, 1.14.13.74 | - | -
loganin:oxygen oxidoreductase (ring cleaving) | 2 H2O + NADP(+) + (-)-secologanin <-> H(+) + loganin + dioxygen + NADPH | intracellular | 1.3.3.9 | - | -

Subsystem: Monoterpenoid biosynthesis